Glycine, serine and threonine metabolism in Acinetobacter baumannii strain 509170.6
Subsystem of iCN718 strain model 509170.6, a genome-scale metabolic model of Acinetobacter baumannii strain 509170.6. It holds 18 reactions and 29 genes.

reaction | equation | compartment | EC | gene rule | PMID
Aspartate kinase | L-Aspartate + ATP C10H12N5O13P3 => 4-Phospho-L-aspartate + ADP C10H12N5O10P2 | cytosol | 2.7.2.4 | ABAYE2596 | -
Aspartate-semialdehyde dehydrogenase | 4-Phospho-L-aspartate + H+ + Nicotinamide adenine dinucleotide phosphate - reduced => L-Aspartate 4-semialdehyde + Nicotinamide adenine dinucleotide phosphate + Phosphate | cytosol | 1.2.1.11 | ABAYE3348 | -
Homoserine kinase | ATP C10H12N5O13P3 + L-Homoserine => ADP C10H12N5O10P2 + H+ + O-Phospho-L-homoserine | cytosol | 2.7.1.39 | ABAYE0244 | -
Threonine synthase | H2O + O-Phospho-L-homoserine => Phosphate + L-Threonine | cytosol | 4.2.3.1 | ABAYE3531 | -
L-threonine deaminase | L-Threonine => 2-Oxobutanoate + Ammonium | cytosol | 4.3.1.19 | ABAYE0691 or ABAYE1649 | -
Threonyl-tRNA synthetase | ATP C10H12N5O13P3 + L-Threonine + TRNA(Thr) => AMP C10H12N5O7P + Diphosphate + L-Threonyl-tRNA(Thr) | cytosol | 6.1.1.3 | ABAYE3169 | -
Phosphoglycerate dehydrogenase | 3-Phospho-D-glycerate + Nicotinamide adenine dinucleotide => 3-Phosphohydroxypyruvate + H+ + Nicotinamide adenine dinucleotide - reduced | cytosol | 1.1.1.95 | ABAYE0332 | -
Phosphoserine transaminase | 3-Phosphohydroxypyruvate + L-Glutamate => 2-Oxoglutarate + O-Phospho-L-serine | cytosol | 2.6.1.52 | ABAYE0877 | -
DABAAT | L-2,4-Diaminobutanoate + 2-Oxoglutarate + 2 H+ => L-Aspartate 4-semialdehyde + L-Glutamate | cytosol | 2.6.1.76 | ABAYE1026 | -
Phosphoserine phosphatase (L-serine) | H2O + O-Phospho-L-serine => Phosphate + L-Serine | cytosol | 3.1.3.3 | ABAYE0098 | -
L-serine deaminase | L-Serine <=> Ammonium + Pyruvate | cytosol | 4.3.1.15, 4.3.1.17, 4.3.1.19 | ABAYE0691 or ABAYE1649 | -
Seryl-tRNA synthetase | ATP C10H12N5O13P3 + L-Serine + TRNA(Ser) => AMP C10H12N5O7P + Diphosphate + L-Seryl-tRNA(Ser) | cytosol | 6.1.1.11 | ABAYE0757 | -
Glycine hydroxymethyltransferase, reversible | L-Serine + 5,6,7,8-Tetrahydrofolate <=> Glycine + H2O + 5,10-Methylenetetrahydrofolate | cytosol | 2.1.2.1 | ABAYE2577 or ABAYE2646 | -
Glycyl-tRNA synthetase | ATP C10H12N5O13P3 + Glycine + TRNA(Gly) => AMP C10H12N5O7P + Glycyl-tRNA(Gly) + Diphosphate | cytosol | 6.1.1.14 | ABAYE0367 and ABAYE0368 | -
Dihydrolipoamide dehydrogenase | Dihydrolipoyl carrier protein LarG + Nicotinamide adenine dinucleotide => H+ + Lipoyl carrier protein LarG + Nicotinamide adenine dinucleotide - reduced | cytosol | - | ABAYE0505 or ABAYE0782 or ABAYE1945 | -
Betaine-aldehyde dehydrogenase | Betaine aldehyde + H2O + Nicotinamide adenine dinucleotide => Glycine betaine + 2 H+ + Nicotinamide adenine dinucleotide - reduced | cytosol | 1.2.1.8 | ABAYE2867 | -
Aldose reductase (methylglyoxal) | H+ + Methylglyoxal + Nicotinamide adenine dinucleotide phosphate - reduced => Acetol cytosol + Nicotinamide adenine dinucleotide phosphate | cytosol | 1.1.1, 1.1.1.- | ABAYE0043 or ABAYE0109 or ABAYE0479 or ABAYE2589 or ABAYE2607 or ABAYE2613 or ABAYE3187 or ABAYE3378 | -
BEF | Betaine aldehyde + Flavin adenine dinucleotide oxidized + H2O => Flavin adenine dinucleotide reduced + Glycine betaine + 2 H+ | cytosol | - | ABAYE2868 | -

Genes: ABAYE2596, ABAYE3348, ABAYE0244, ABAYE3531, ABAYE0332, ABAYE0505, ABAYE0782, ABAYE1945, ABAYE0691, ABAYE1649, ABAYE3169, ABAYE0757, ABAYE0367, ABAYE0368, ABAYE1026, ABAYE2867, ABAYE0043, ABAYE0109, ABAYE0479, ABAYE2589, ABAYE2607, ABAYE2613, ABAYE3187, ABAYE3378, ABAYE2868, ABAYE2577, ABAYE2646, ABAYE0098, ABAYE0877